Geraniol degradation in Ligilactobacillus murinus
Subsystem of Lactobacillus murinus strain UBA7190 (Tjmoutinho/Lactobacillus), a genome-scale metabolic model of Ligilactobacillus murinus. It holds 4 reactions and 2 genes.
The model file names no subsystems; reactions are grouped by the subsystem or pathway that their identifiers have in BiGG, VMH, KEGG or MetaCyc, so a group may be only a fragment of its pathway.

1. rxn07875, EC 1.2.1.-, 1.2.1.86
   H2O + NAD + Geranial ⇌ NADH + 2 H+ + Geranic acid  (cytosol)
   Genes: 1622_._19_._peg_._277

2. 3-hydroxy-3-(4-methylpent-3-en-1-yl)glutaryl-CoA acetate-lyase (7-methyl-3-oxooct-6-enoyl-CoA-forming), EC 4.1.3.26, 4.1.3.4
   3-Hydroxy-3-(4-methylpent-3-en-1-yl)glutaryl-CoA ⇌ Acetate + 7-Methyl-3-oxo-6-octenoyl-CoA  (cytosol)
   Genes: 1622_._19_._peg_._281

3. rxn07876, EC 1.2.1.-
   H2O + NAD + (R)-(+)-Citronellal ⇌ NADH + 2 H+ + Citronellate  (cytosol)
   Genes: 1622_._19_._peg_._277

4. rxn07885, EC 1.2.1.-
   H2O + NAD + (S)-(-)-Citronellal ⇌ NADH + 2 H+ + Citronellate  (cytosol)
   Genes: 1622_._19_._peg_._277